# Degradation of aromatic compounds - Pseudomonas sp. StFLB209
KEGG pathway pses01220
Organism: Pseudomonas sp. StFLB209 (Prokaryotes > Bacteria > other Gammaproteobacteria > Pseudomonas)
Projected from a reference pathway through KEGG orthologs, so not all of it need apply to this organism.
Class: Pathway map

Microorganisms are known to be capable of degrading diverse chemical substances including man-made chemicals in the environment that are mostly aromatic compounds. This diagram illustrates combination patterns of reaction modules for biodegradation of aromatic compounds, consisting of three main types of ring dihydroxylation modules, followed by meta- or ortho-cleavage modules, together with an optional preprocessing module for converting methyl group to carboxyl group on the aromatic ring.

[Benzoate degradation, benzoate => catechol / methylbenzoate => methylcatechol (module M00551, complete in this genome)]
Step 1: Benzoate => (1R,6S)-1,6-Dihydroxycyclohexa-2,4-diene-1-carboxylate. Benzoate + NADH + H+ + Oxygen <=> (1R,6S)-1,6-Dihydroxycyclohexa-2,4-diene-1-carboxylate + NAD+ (R05621, EC 1.14.12.10). Catalysed by benzoate/toluate 1,2-dioxygenase subunit alpha: PSCI_4809; benzoate/toluate 1,2-dioxygenase subunit beta: xylYI (PSCI_4808); benzoate/toluate 1,2-dioxygenase reductase component: PSCI_4807.
Step 2: (1R,6S)-1,6-Dihydroxycyclohexa-2,4-diene-1-carboxylate => Catechol. (1R,6S)-1,6-Dihydroxycyclohexa-2,4-diene-1-carboxylate + NAD+ <=> Catechol + NADH + CO2 + H+ (R00813, EC 1.3.1.25). Catalysed by dihydroxycyclohexadiene carboxylate dehydrogenase: benD (PSCI_4806).
Step 3: New starting compound: Toluate => cis-1,2-Dihydroxy-4-methylcyclohexa-3,5-diene-1-carboxylate. Toluate + Oxygen + NADH + H+ <=> cis-1,2-Dihydroxy-4-methylcyclohexa-3,5-diene-1-carboxylate + NAD+ (R05290, EC 1.14.12.-). Catalysed by benzoate/toluate 1,2-dioxygenase subunit alpha: PSCI_4809; benzoate/toluate 1,2-dioxygenase subunit beta: xylYI; benzoate/toluate 1,2-dioxygenase reductase component: PSCI_4807.
Step 4: cis-1,2-Dihydroxy-4-methylcyclohexa-3,5-diene-1-carboxylate => 4-Methylcatechol. cis-1,2-Dihydroxy-4-methylcyclohexa-3,5-diene-1-carboxylate + NAD+ <=> 4-Methylcatechol + CO2 + NADH + H+ (R05292, EC 1.3.1.67). Catalysed by dihydroxycyclohexadiene carboxylate dehydrogenase: benD.
Step 5: New starting compound: o-Toluate => 1,2-Dihydroxy-6-methylcyclohexa-3,5-dienecarboxylate. o-Toluate + Oxygen + NADH + H+ <=> 1,2-Dihydroxy-6-methylcyclohexa-3,5-dienecarboxylate + NAD+ (R05428, EC 1.14.12.-). Catalysed by benzoate/toluate 1,2-dioxygenase subunit alpha: PSCI_4809; benzoate/toluate 1,2-dioxygenase subunit beta: xylYI; benzoate/toluate 1,2-dioxygenase reductase component: PSCI_4807.
Step 6: 1,2-Dihydroxy-6-methylcyclohexa-3,5-dienecarboxylate => 2,3-Dihydroxytoluene. 1,2-Dihydroxy-6-methylcyclohexa-3,5-dienecarboxylate + NAD+ <=> 2,3-Dihydroxytoluene + NADH + CO2 + H+ (R05314, EC 1.3.1.68). Catalysed by dihydroxycyclohexadiene carboxylate dehydrogenase: benD.
Step 7: New starting compound: m-Methylbenzoate => 1,6-Dihydroxy-5-methylcyclohexa-2,4-dienecarboxylate. m-Methylbenzoate + NADH + Oxygen + H+ <=> 1,6-Dihydroxy-5-methylcyclohexa-2,4-dienecarboxylate + NAD+ (R05665, EC 1.14.12.-). Catalysed by benzoate/toluate 1,2-dioxygenase subunit alpha: PSCI_4809; benzoate/toluate 1,2-dioxygenase subunit beta: xylYI; benzoate/toluate 1,2-dioxygenase reductase component: PSCI_4807.
Step 8: 1,6-Dihydroxy-5-methylcyclohexa-2,4-dienecarboxylate => 2,3-Dihydroxytoluene. 1,6-Dihydroxy-5-methylcyclohexa-2,4-dienecarboxylate + NAD+ <=> 2,3-Dihydroxytoluene + CO2 + NADH + H+ (R05309, EC 1.3.1.-). Catalysed by dihydroxycyclohexadiene carboxylate dehydrogenase: benD.

[Homoprotocatechuate degradation, homoprotocatechuate => 2-oxohept-3-enedioate (module M00533, complete in this genome)]
Step 1: 3,4-Dihydroxyphenylacetate => 2-Hydroxy-5-carboxymethylmuconate semialdehyde. 3,4-Dihydroxyphenylacetate + Oxygen <=> 2-Hydroxy-5-carboxymethylmuconate semialdehyde (R03303, EC 1.13.11.15). Catalysed by 3,4-dihydroxyphenylacetate 2,3-dioxygenase: hpaD (PSCI_3409).
Step 2: 2-Hydroxy-5-carboxymethylmuconate semialdehyde => 5-Carboxymethyl-2-hydroxymuconate. 2-Hydroxy-5-carboxymethylmuconate semialdehyde + NAD+ + H2O <=> 5-Carboxymethyl-2-hydroxymuconate + NADH + H+ (R04418, EC 1.2.1.60). Catalysed by 5-carboxymethyl-2-hydroxymuconic-semialdehyde dehydrogenase: PSCI_3410.
Step 3: 5-Carboxymethyl-2-hydroxymuconate <=> 5-Carboxy-2-oxohept-3-enedioate (R04379, EC 5.3.3.10). Catalysed by 5-carboxymethyl-2-hydroxymuconate isomerase: PSCI_0281, PSCI_3408.
Step 4: 5-Carboxy-2-oxohept-3-enedioate => 2-Hydroxyhepta-2,4-dienedioate. 5-Carboxy-2-oxohept-3-enedioate <=> 2-Hydroxyhepta-2,4-dienedioate + CO2 (R04380, EC 4.1.1.68). Catalysed by 5-oxopent-3-ene-1,2,5-tricarboxylate decarboxylase / 2-hydroxyhepta-2,4-diene-1,7-dioate isomerase: PSCI_3411, PSCI_3412.
Step 5: 2-Hydroxyhepta-2,4-dienedioate => 2-Oxohept-3-enedioate. 2-Oxohept-3-enedioate <=> 2-Hydroxyhepta-2,4-dienedioate (R04134, EC 5.3.3.-). Catalysed by 5-oxopent-3-ene-1,2,5-tricarboxylate decarboxylase / 2-hydroxyhepta-2,4-diene-1,7-dioate isomerase: PSCI_3411, PSCI_3412.

[Catechol ortho-cleavage, catechol => 3-oxoadipate (module M00568, complete in this genome)]
Step 1: Catechol => cis,cis-Muconate. Catechol + Oxygen <=> cis,cis-Muconate (R00817, EC 1.13.11.1). Catalysed by catechol 1,2-dioxygenase: PSCI_4926.
Step 2: cis,cis-Muconate <=> (S)-5-Oxo-2,5-dihydrofuran-2-acetate (R06989, EC 5.5.1.1). Catalysed by muconate cycloisomerase: PSCI_4928.
Step 3: (S)-5-Oxo-2,5-dihydrofuran-2-acetate <=> 2-Oxo-2,3-dihydrofuran-5-acetate (R06990, EC 5.3.3.4). Catalysed by muconolactone D-isomerase: PSCI_4927.
Step 4: 2-Oxo-2,3-dihydrofuran-5-acetate => 3-Oxoadipate. 2-Oxo-2,3-dihydrofuran-5-acetate + H2O <=> 3-Oxoadipate (R02991, EC 3.1.1.24). Catalysed by 3-oxoadipate enol-lactonase: PSCI_3103, PSCI_4349.

[Further reactions]
* 4-Hydroxy-2-oxopentanoate => Pyruvate + Acetaldehyde. Acetaldehyde + Pyruvate <=> 4-Hydroxy-2-oxopentanoate (R00750, EC 4.1.3.39). Catalysed by 4-hydroxy 2-oxovalerate aldolase: xylK (PSCI_2058).
* Acetaldehyde => Acetyl-CoA. Acetaldehyde + CoA + NAD+ <=> Acetyl-CoA + NADH + H+ (R00228, EC 1.2.1.10). Catalysed by acetaldehyde dehydrogenase: xylQ (PSCI_2057).
* p-Tolualdehyde => Toluate. p-Tolualdehyde + NADP+ + H2O <=> Toluate + NADPH + H+ (R05289, EC 1.2.1.28). Catalysed by benzaldehyde dehydrogenase (NAD): xylC (PSCI_4651).
* 2-Methylbenzaldehyde => o-Toluate. 2-Methylbenzaldehyde + NADP+ + H2O <=> o-Toluate + NADPH + H+ (R05663, EC 1.2.1.28). Catalysed by benzaldehyde dehydrogenase (NAD): xylC.
* 3-Methylbenzaldehyde => m-Methylbenzoate. 3-Methylbenzaldehyde + NADP+ + H2O <=> m-Methylbenzoate + NADPH + H+ (R05664, EC 1.2.1.28). Catalysed by benzaldehyde dehydrogenase (NAD): xylC.
* p-Cumate => cis-2,3-Dihydroxy-2,3-dihydro-p-cumate. p-Cumate + Oxygen + NADH + H+ <=> cis-2,3-Dihydroxy-2,3-dihydro-p-cumate + NAD+ (R05247, EC 1.14.12.25). Catalysed by p-cumate 2,3-dioxygenase subunit alpha: PSCI_1388; p-cumate 2,3-dioxygenase subunit beta: PSCI_1386.
* Benzaldehyde => Benzoate. Benzaldehyde + NAD+ + H2O <=> Benzoate + NADH + H+ (R01419, EC 1.2.1.28). Catalysed by benzaldehyde dehydrogenase (NAD): xylC.
* 4-Methylcatechol => 3-Methyl-cis,cis-hexadienedioate. 4-Methylcatechol + Oxygen <=> 3-Methyl-cis,cis-hexadienedioate (R05299, EC 1.13.11.1). Catalysed by catechol 1,2-dioxygenase: PSCI_4926.
* 3-Methyl-cis,cis-hexadienedioate <=> 3-Methylmuconolactone (R09229, EC 5.5.1.1). Catalysed by muconate cycloisomerase: PSCI_4928.
* Toluate => cis-1,2-Dihydroxy-4-methylcyclohexa-3,5-diene-1-carboxylate. Toluate + Oxygen + NADPH + H+ <=> cis-1,2-Dihydroxy-4-methylcyclohexa-3,5-diene-1-carboxylate + NADP+ (R05291, EC 1.14.12.-). Catalysed by benzoate/toluate 1,2-dioxygenase subunit alpha: PSCI_4809; benzoate/toluate 1,2-dioxygenase subunit beta: xylYI; benzoate/toluate 1,2-dioxygenase reductase component: PSCI_4807.
* cis-1,2-Dihydroxy-4-methylcyclohexa-3,5-diene-1-carboxylate => 4-Methylcatechol. cis-1,2-Dihydroxy-4-methylcyclohexa-3,5-diene-1-carboxylate + NADP+ <=> 4-Methylcatechol + CO2 + NADPH + H+ (R05293, EC 1.3.1.67). Catalysed by dihydroxycyclohexadiene carboxylate dehydrogenase: benD.
* 3,4-Dihydroxybenzoate => 3-Carboxy-cis,cis-muconate. 3,4-Dihydroxybenzoate + Oxygen <=> 3-Carboxy-cis,cis-muconate (R01631, EC 1.13.11.3). Catalysed by protocatechuate 3,4-dioxygenase, alpha subunit: PSCI_3900; protocatechuate 3,4-dioxygenase, beta subunit: PSCI_3899.
* 3-Carboxy-cis,cis-muconate => 2-Carboxy-2,5-dihydro-5-oxofuran-2-acetate. 2-Carboxy-2,5-dihydro-5-oxofuran-2-acetate <=> 3-Carboxy-cis,cis-muconate (R03307, EC 5.5.1.2). Catalysed by 3-carboxy-cis,cis-muconate cycloisomerase: PSCI_3902, PSCI_5093.
* 2-Carboxy-2,5-dihydro-5-oxofuran-2-acetate => 2-Oxo-2,3-dihydrofuran-5-acetate. 2-Carboxy-2,5-dihydro-5-oxofuran-2-acetate <=> 2-Oxo-2,3-dihydrofuran-5-acetate + CO2 (R03470, EC 4.1.1.44). Catalysed by 4-carboxymuconolactone decarboxylase: PSCI_3903, PSCI_5082.
* 4-Hydroxybenzoate => 3,4-Dihydroxybenzoate. 4-Hydroxybenzoate + Oxygen + NADPH + H+ <=> 3,4-Dihydroxybenzoate + NADP+ + H2O (R01298, EC 1.14.13.2). Catalysed by p-hydroxybenzoate 3-monooxygenase: PSCI_3425.
* Benzoate => (1R,6S)-1,6-Dihydroxycyclohexa-2,4-diene-1-carboxylate. Benzoate + NADPH + H+ + Oxygen <=> (1R,6S)-1,6-Dihydroxycyclohexa-2,4-diene-1-carboxylate + NADP+ (R05622, EC 1.14.12.10). Catalysed by benzoate/toluate 1,2-dioxygenase subunit alpha: PSCI_4809; benzoate/toluate 1,2-dioxygenase subunit beta: xylYI; benzoate/toluate 1,2-dioxygenase reductase component: PSCI_4807.
* 3-Hydroxybenzaldehyde => 3-Hydroxybenzoate. 3-Hydroxybenzaldehyde + NAD+ + H2O <=> 3-Hydroxybenzoate + NADH + H+ (R07667, EC 1.2.1.28). Catalysed by benzaldehyde dehydrogenase (NAD): xylC.
* Salicylate => Catechol. Salicylate + Oxygen + NADH + H+ <=> Catechol + CO2 + NAD+ + H2O (R00818, EC 1.14.13.1). Catalysed by salicylate hydroxylase: nahG (PSCI_4557).
* Phenol => 4-Hydroxybenzoate. 4-Hydroxybenzoate <=> Phenol + CO2 (R01238, EC 4.1.1.61). Catalysed by flavin prenyltransferase: PSCI_2516.
* 1-Hydroxy-2-naphthoate => Naphthalene-1,2-diol. 1-Hydroxy-2-naphthoate + NADH + H+ + Oxygen <=> Naphthalene-1,2-diol + CO2 + NAD+ + H2O (R05632, EC 1.14.13.1). Catalysed by salicylate hydroxylase: nahG.
* 3-Methylsalicylate => 2,3-Dihydroxytoluene. 3-Methylsalicylate + Oxygen + NADH + H+ <=> 2,3-Dihydroxytoluene + NAD+ + CO2 + H2O (R06915, EC 1.14.13.1). Catalysed by salicylate hydroxylase: nahG.
* 1-Hydroxymethylnaphthalene => 1-Naphthaldehyde. 1-Hydroxymethylnaphthalene + NAD+ <=> 1-Naphthaldehyde + NADH + H+ (R06917, EC 1.1.1.1). Catalysed by S-(hydroxymethyl)glutathione dehydrogenase / alcohol dehydrogenase: frmA (PSCI_3177); alcohol dehydrogenase: PSCI_2972.
* (2-Naphthyl)methanol => 2-Naphthaldehyde. (2-Naphthyl)methanol + NAD+ <=> 2-Naphthaldehyde + NADH + H+ (R06927, EC 1.1.1.1). Catalysed by S-(hydroxymethyl)glutathione dehydrogenase / alcohol dehydrogenase: frmA; alcohol dehydrogenase: PSCI_2972.
* 2-Fluorobenzoate => 6-Fluorocyclohexadiene-cis,cis-1,2-diol-1-carboxylate. 2-Fluorobenzoate + NADH + H+ + Oxygen <=> 6-Fluorocyclohexadiene-cis,cis-1,2-diol-1-carboxylate + NAD+ (R08101, EC 1.14.12.10). Catalysed by benzoate/toluate 1,2-dioxygenase subunit alpha: PSCI_4809; benzoate/toluate 1,2-dioxygenase subunit beta: xylYI; benzoate/toluate 1,2-dioxygenase reductase component: PSCI_4807.
* 3-Fluorobenzoate => 5-Fluorocyclohexadiene-cis,cis-1,2-diol-1-carboxylate. 3-Fluorobenzoate + NADH + H+ + Oxygen <=> 5-Fluorocyclohexadiene-cis,cis-1,2-diol-1-carboxylate + NAD+ (R08109, EC 1.14.12.10). Catalysed by benzoate/toluate 1,2-dioxygenase subunit alpha: PSCI_4809; benzoate/toluate 1,2-dioxygenase subunit beta: xylYI; benzoate/toluate 1,2-dioxygenase reductase component: PSCI_4807.
* 5-Fluorocyclohexadiene-cis,cis-1,2-diol-1-carboxylate => 4-Fluorocatechol. 5-Fluorocyclohexadiene-cis,cis-1,2-diol-1-carboxylate + NAD+ <=> 4-Fluorocatechol + NADH + CO2 + H+ (R08112, EC 1.3.1.25). Catalysed by dihydroxycyclohexadiene carboxylate dehydrogenase: benD.
* 4-Fluorobenzoate => 4-Fluorocyclohexadiene-cis,cis-1,2-diol-1-carboxylate. 4-Fluorobenzoate + NADH + H+ + Oxygen <=> 4-Fluorocyclohexadiene-cis,cis-1,2-diol-1-carboxylate + NAD+ (R08110, EC 1.14.12.10). Catalysed by benzoate/toluate 1,2-dioxygenase subunit alpha: PSCI_4809; benzoate/toluate 1,2-dioxygenase subunit beta: xylYI; benzoate/toluate 1,2-dioxygenase reductase component: PSCI_4807.
* 4-Fluorocyclohexadiene-cis,cis-1,2-diol-1-carboxylate => 4-Fluorocatechol. 4-Fluorocyclohexadiene-cis,cis-1,2-diol-1-carboxylate + NAD+ <=> 4-Fluorocatechol + NADH + CO2 + H+ (R08113, EC 1.3.1.25). Catalysed by dihydroxycyclohexadiene carboxylate dehydrogenase: benD.

[Modules complete in this genome]
* Homoprotocatechuate degradation, homoprotocatechuate => 2-oxohept-3-enedioate (M00533)
* Benzoate degradation, benzoate => catechol / methylbenzoate => methylcatechol (M00551)
* Catechol ortho-cleavage, catechol => 3-oxoadipate (M00568)
